Citrate cycle (TCA cycle) in an organism or community that the file does not name
Subsystem of bin14.fa_assembly.RAST.mdl (vicru93/Community-scale-metabolic-modelling-in-AD), a genome-scale metabolic model of an organism or community that the file does not name. It holds 9 reactions and 21 genes.
The model file names no subsystems; reactions are grouped by the subsystem or pathway that their identifiers have in BiGG, VMH, KEGG or MetaCyc, so a group may be only a fragment of its pathway.

reaction | equation | compartment | EC | gene rule | PMID
(S)-malate:NAD+ oxidoreductase | NAD + L-Malate <=> NADH + Oxaloacetate + H+ | cytosol | 1.1.1.37, 1.1.1.299 | bin14.fa_assembly.RAST.CDS.1674 | -
acetyl-CoA:oxaloacetate C-acetyltransferase (thioester-hydrolysing) | H2O + Acetyl-CoA + Oxaloacetate => CoA + H+ + Citrate | cytosol | 2.3.3.16, 4.1.3.7, 2.3.3.1, 2.3.3.3 | bin14.fa_assembly.RAST.CDS.1703 and bin14.fa_assembly.RAST.CDS.1703_mRNA | -
citrate hydro-lyase (cis-aconitate-forming) | Citrate <=> H2O + cis-Aconitate | cytosol | 4.2.1.3, 4.2.1.4 | bin14.fa_assembly.RAST.CDS.1701_mRNA and bin14.fa_assembly.RAST.CDS.1701 | -
isocitrate hydro-lyase (cis-aconitate-forming) | Isocitrate <=> H2O + cis-Aconitate | cytosol | 4.2.1.3 | bin14.fa_assembly.RAST.CDS.1701_mRNA and bin14.fa_assembly.RAST.CDS.1701 | -
Succinate:CoA ligase (ADP-forming) | ATP + CoA + Succinate <=> ADP + Phosphate + Succinyl-CoA | cytosol | 6.2.1.5 | bin14.fa_assembly.RAST.CDS.375_mRNA and bin14.fa_assembly.RAST.CDS.375 and bin14.fa_assembly.RAST.CDS.931_mRNA and bin14.fa_assembly.RAST.CDS.89 and bin14.fa_assembly.RAST.CDS.931 and bin14.fa_assembly.RAST.CDS.89_mRNA | -
(S)-malate hydro-lyase (fumarate-forming) | L-Malate <=> H2O + Fumarate | cytosol | 4.2.1.2 | bin14.fa_assembly.RAST.CDS.1594 and bin14.fa_assembly.RAST.CDS.1594_mRNA | -
Isocitrate:NADP+ oxidoreductase (decarboxylating) | NADP + Isocitrate <=> NADPH + H+ + Oxalosuccinate | cytosol | 1.1.1.42 | bin14.fa_assembly.RAST.CDS.1702_mRNA and bin14.fa_assembly.RAST.CDS.1702 | -
oxalosuccinate carboxy-lyase (2-oxoglutarate-forming) | H+ + Oxalosuccinate => CO2 + 2-Oxoglutarate | cytosol | 1.1.1.42, 4.1.1.- | bin14.fa_assembly.RAST.CDS.1702_mRNA and bin14.fa_assembly.RAST.CDS.1702 | -
2-oxoglutarate:ferredoxin oxidoreductase (decarboxylating) | CoA + 2-Oxoglutarate + 2 Oxidizedferredoxin => CO2 + H+ + Succinyl-CoA + 2 Reducedferredoxin | cytosol | 1.2.7.3 | bin14.fa_assembly.RAST.CDS.1286 and bin14.fa_assembly.RAST.CDS.103 and bin14.fa_assembly.RAST.CDS.104 and bin14.fa_assembly.RAST.CDS.1288 and bin14.fa_assembly.RAST.CDS.1287 and bin14.fa_assembly.RAST.CDS.294 | -